Photosynthesis - Synechocystis sp. PCC 6803 PCC-P
KEGG pathway syq00195
Organism: Synechocystis sp. PCC 6803 PCC-P (Prokaryotes > Bacteria > Cyanobacteriota > Synechocystis)
Projected from a reference pathway through KEGG orthologs, so not all of it need apply to this organism.
Class: Metabolism > Energy metabolism

Reactions
  Plastoquinol + Oxidized plastocyanin => Plastoquinone + Reduced plastocyanin. Plastoquinol + 2 Oxidized plastocyanin + 2 H+ <=> Plastoquinone + 2 Reduced plastocyanin + 4 H+ (R03817, EC 7.1.1.6). Catalysed by cytochrome b6-f complex iron-sulfur subunit: petC (SYNPCCP_1687), petC (SYNPCCP_1053), petC (SYNPCCP_3125).
  Plastoquinone + H2O => Plastoquinol + Oxygen. 2 H2O + 2 Plastoquinone + 4 hn <=> Oxygen + 2 Plastoquinol (R09503, EC 1.10.3.9). Catalysed by photosystem II P680 reaction center D1 protein: psbA2 (SYNPCCP_0008), psbA3 (SYNPCCP_1654), psbA1 (SYNPCCP_3121); photosystem II P680 reaction center D2 protein: psbD (SYNPCCP_1223), psbD2 (SYNPCCP_2886).
  Reduced plastocyanin + Oxidized ferredoxin => Oxidized plastocyanin + Reduced ferredoxin. Reduced plastocyanin + Oxidized ferredoxin + hn <=> Oxidized plastocyanin + Reduced ferredoxin (R09542, EC 1.97.1.12). Catalysed by photosystem I P700 chlorophyll a apoprotein A1: psaA (SYNPCCP_0862); photosystem I P700 chlorophyll a apoprotein A2: psaB (SYNPCCP_0863); photosystem I iron-sulfur center: psaC (SYNPCCP_2071).

Other genes on the map
  psbB (SYNPCCP_2493): photosystem II CP47 protein [K02704]
  psbC (SYNPCCP_1222): photosystem II CP43 protein [K02705]
  psbE (SYNPCCP_0517): cytochrome b559 a subunit [K02707]
  psbF (SYNPCCP_0518): cytochrome b559 b subunit [K02708]
  psbH (SYNPCCP_1054): photosystem II PsbH protein [K02709]
  psbI (SYNPCCP_2120): photosystem II PsbI protein [K02710]
  psbJ (SYNPCCP_0520): photosystem II PsbJ protein [K02711]
  psbK (SYNPCCP_0499): photosystem II PsbK protein [K02712]
  psbL (SYNPCCP_0519): photosystem II PsbL protein [K02713]
  psbM (SYNPCCP_0132): photosystem II protein PsbM [K02714]
  psbO (SYNPCCP_1901): photosystem II manganese-stabilizing polypeptide [K02716]
  sll1418 (SYNPCCP_1442): hypothetical protein [K02717]
  psbT (SYNPCCP_2167): photosystem II PsbT protein [K02718]
  psbU (SYNPCCP_0271): photosystem II 12 kD extrinsic protein [K02719]
  psbV (SYNPCCP_1939): cytochrome c550 [K02720]
  psbX (SYNPCCP_2346): photosystem II PsbX protein [K02722]
  psbY (SYNPCCP_1145): photosystem II protein PsbY [K02723]
  psbZ (SYNPCCP_0993): photosystem II reaction center protein Z [K02724]
  psbZ (SYNPCCP_1886): photosystem II 11 kD protein [K08902]
  psbW (SYNPCCP_0040): photosystem II 13 kD protein Psb28 [K08903]
  slr1739 (SYNPCCP_1202): PsbW homolog [K08904]
  psaD (SYNPCCP_0111): photosystem I subunit II [K02692]
  psaE (SYNPCCP_1807): photosystem I subunit IV [K02693]
  psaF (SYNPCCP_1532): photosystem I subunit III [K02694]
  psaI (SYNPCCP_3066): photosystem I subunit VIII [K02696]
  psaJ (SYNPCCP_1531): photosystem I reaction center subunit IX [K02697]
  psaK (SYNPCCP_2965): photosystem I subunit X [K02698]
  psaK (SYNPCCP_0143): photosystem I subunit X [K02698]
  psaL (SYNPCCP_3065): photosystem I subunit XI [K02699]
  psaM (SYNPCCP_0429): photosystem I reaction center subunit XII [K02700]
  petA (SYNPCCP_1052): apocytochrome f [K02634]
  petB (SYNPCCP_2182): cytochrome b6 [K02635]
  petD (SYNPCCP_2183): cytochrome b6-f complex subunit 4 [K02637]
  petG (SYNPCCP_1660): PetG subunit of the cytochrome b6f complex [K02640]
  petL (SYNPCCP_1491): Ycf7 [K02642]
  petM (SYNPCCP_2798): cytochrome b6-f complex subunit PetM [K02643]
  petN (SYNPCCP_0148): cytochrome B6-f complex subunit PetN [K03689]
  petE (SYNPCCP_2261): plastocyanin [K02638]
  petF (SYNPCCP_0853): ferredoxin [K02639]
  petF (SYNPCCP_1672): ferredoxin [K02639]
  petF (SYNPCCP_1977): ferredoxin [K02639]
  petF (SYNPCCP_2230): ferredoxin [K02639]
  petH (SYNPCCP_1883): ferredoxin-NADP oxidoreductase [K02641; EC 1.18.1.2]
  petJ (SYNPCCP_0779): cytochrome c553 [K08906]
  atpE (SYNPCCP_1512): ATP synthase epsilon subunit [K02114]
  atpB (SYNPCCP_1511): ATP synthase beta subunit [K02112; EC 7.1.2.2, 7.2.2.1]
  atpC (SYNPCCP_0158): ATP synthase g subunit [K02115]
  atpA (SYNPCCP_0159): ATP synthase a subunit [K02111; EC 7.1.2.2, 7.2.2.1]
  atpD (SYNPCCP_0160): ATP synthase d subunit [K02113]
  atpF (SYNPCCP_0161): ATP synthase subunit b [K02109]
  atpG (SYNPCCP_0162): ATP synthase subunit b' [K02109]
  atpH (SYNPCCP_0163): ATP synthase subunit c [K02110]
  atpI (SYNPCCP_0164): ATP synthase subunit a [K02108]

Modules complete in this genome
  F-type ATPase, prokaryotes and chloroplasts (M00157)
  Cytochrome b6f complex (M00162)
  Photosystem II (M00161)
  Photosystem I (M00163)
